PWY-8427 in an organism or community that the file does not name
Subsystem of Rectum.out.p_ctg.gfa.seq.fa.len.circular.fa.160 (ParkinsonLab/ChickenGIT_modeling), a genome-scale metabolic model of an organism or community that the file does not name. It holds 13 reactions and 2 genes.

1. (3R)-3-Hydroxybutanoyl-[acyl-carrier-protein] hydro-lyase (rxn05329_c0), EC 4.2.1.59, 4.2.1.58, 4.2.1.60, 4.2.1.61
   (R)-3-Hydroxybutanoyl-[acyl-carrier protein] → H2O + But-2-enoyl-[acyl-carrier protein]  (cytosol)

2. 3-hydroxyacyl-[acyl-carrier-protein] dehydratase (n-C4:0) (rxn07981_c0), EC 4.2.1.59, 4.2.1.58, 4.2.1.60, 4.2.1.61
   (R)-3-Hydroxyacyl-[acyl-carrier protein] ⇌ H2O + But-2-enoyl-[acyl-carrier protein]  (cytosol)

3. (3R)-3-Hydroxybutanoyl-[acyl-carrier-protein] hydro-lyase (rxn05330_c0), EC 2.3.1.85, 2.3.1.86
   D-3-Hydroxyhexanoyl-[acp] ⇌ H2O + (2E)-Hexenoyl-[acp]  (cytosol)
   Genes: Rectum_out_p_ctg_gfa_seq_fa_len_circular_249473_250849 or Rectum_out_p_ctg_gfa_seq_fa_len_circular_911723_911067

4. (3R)-3-Hydroxypalmitoyl-[acyl-carrier-protein] hydro-lyase (rxn05332_c0), EC 2.3.1.85, 2.3.1.86
   R-3-hydroxypalmitoyl-acyl-carrierprotein- ⇌ H2O + (2E)-Hexadecenoyl-[acp]  (cytosol)
   Genes: Rectum_out_p_ctg_gfa_seq_fa_len_circular_249473_250849 or Rectum_out_p_ctg_gfa_seq_fa_len_circular_911723_911067

5. (3R)-3-Hydroxybutanoyl-[acyl-carrier-protein] hydro-lyase (rxn05333_c0), EC 2.3.1.85, 2.3.1.86
   (R)-3-Hydroxydecanoyl-[acyl-carrier protein] ⇌ H2O + (2E)-Decenoyl-[acp]  (cytosol)
   Genes: Rectum_out_p_ctg_gfa_seq_fa_len_circular_249473_250849 or Rectum_out_p_ctg_gfa_seq_fa_len_circular_911723_911067

6. (3R)-3-Hydroxybutanoyl-[acyl-carrier-protein] hydro-lyase (rxn05334_c0), EC 2.3.1.85, 2.3.1.86
   (R)-3-Hydroxyoctanoyl-[acyl-carrier protein] → H2O + (2E)-Octenoyl-[acp]  (cytosol)
   Genes: Rectum_out_p_ctg_gfa_seq_fa_len_circular_249473_250849 or Rectum_out_p_ctg_gfa_seq_fa_len_circular_911723_911067

7. (3R)-3-Hydroxypalmitoyl-[acyl-carrier-protein] hydro-lyase (rxn05335_c0), EC 2.3.1.85, 2.3.1.86
   HMA ⇌ H2O + (2E)-Tetradecenoyl-[acp]  (cytosol)
   Genes: Rectum_out_p_ctg_gfa_seq_fa_len_circular_249473_250849 or Rectum_out_p_ctg_gfa_seq_fa_len_circular_911723_911067

8. (3R)-3-Hydroxypalmitoyl-[acyl-carrier protein] hydro-lyase (rxn06698_c0), EC 4.2.1.59, 4.2.1.58, 4.2.1.60, 4.2.1.61
   R-3-hydroxypalmitoyl-acyl-carrierprotein- ⇌ H2O + 2-Hexadecenoyl-[acyl-carrier protein]  (cytosol)

9. 3-hydroxyacyl-[acyl-carrier-protein] dehydratase (n-C12:1) (rxn07976_c0), EC 4.2.1.59, 4.2.1.58, 4.2.1.60, 4.2.1.61
   (R)-3-hydroxy-cis-dodec-5-enoyl-[acyl-carrier protein] → H2O + trans-3-cis-5-dodecenoyl-[acyl-carrier protein]  (cytosol)

10. 3-hydroxyacyl-[acyl-carrier-protein] dehydratase (n-C14:1) (rxn07977_c0), EC 4.2.1.59, 4.2.1.58, 4.2.1.60, 4.2.1.61
   (R)-3-hydroxy-cis-myristol-7-eoyl-[acyl-carrier protein] → H2O + trans-3-cis-7-myristoleoyl-[acyl-carrier protein]  (cytosol)

11. 3-hydroxyacyl-[acyl-carrier-protein] dehydratase (n-C16:1) (rxn07978_c0), EC 4.2.1.59, 4.2.1.58, 4.2.1.60, 4.2.1.61
   (R)-3-hydroxy-cis-palm-9-eoyl-[acyl-carrier protein] → H2O + trans-3-cis-9-palmitoleoyl-[acyl-carrier protein]  (cytosol)

12. 3-hydroxyacyl-[acyl-carrier-protein] dehydratase (n-C18:0) (rxn07979_c0), EC 4.2.1.59, 4.2.1.58, 4.2.1.60, 4.2.1.61
   R-3-Hydroxyoctadecanoyl-acyl-carrierprotein- → H2O + trans-octadec-2-enoyl-[acyl-carrier protein]  (cytosol)

13. 3-hydroxyacyl-[acyl-carrier-protein] dehydratase (n-C18:1) (rxn07980_c0), EC 4.2.1.59, 4.2.1.58, 4.2.1.60, 4.2.1.61
   (R)-3-hydroxy-cis-vacc-11-enoyl-[acyl-carrier protein] → H2O + trans-3-cis-11-vacceoyl-[acyl-carrier protein]  (cytosol)